butanol and isobutanol biosynthesis (engineered) in Enterobacter hormaechei
Subsystem of Enterobacter-Hormaechei (paromita98/RECONSTRUCTION-OF-GENOME-SCALE-METABOLIC-MODEL), a genome-scale metabolic model of Enterobacter hormaechei. It holds 31 reactions and 11 genes.

1. glycine:oxygen oxidoreductase (deaminating) (rxn00269_c0), EC 1.4.3.3
   H2O + O2 + Glycine → H2O2 + Glyoxalate + NH3  (cytosol)
   KEGG R00366; MetaNetX MNXR100352

2. butanoyl-CoA:glyoxylate C-butanoyltransferase (thioester-hydrolysing, 1-carboxypropyl-forming) (rxn00876_c0), EC 2.3.3.7, 4.1.3.10
   H2O + Glyoxalate + Butyryl-CoA → H+ + CoA + 3-Ethylmalate  (cytosol)
   KEGG R01180; MetaNetX MNXR106855

3. Ethanol:NAD+ oxidoreductase (rxn00543_c0), EC 1.1.1.1
   NAD + Ethanol ⇌ H+ + NADH + Acetaldehyde  (cytosol)
   Genes: NZ_CP035385_1_2650316_2652928 or NZ_CP035385_1_4024958_4026064
   KEGG R00754; MetaNetX MNXR95725

4. rxn00544 (rxn00544_c0), EC 4.1.1.1
   TPP + Acetaldehyde ⇌ 2-Hydroxyethyl-ThPP  (cytosol)
   Genes: NZ_CP035385_1_3354015_3352360
   KEGG R00755; MetaNetX MNXR102421

5. (2R,3S)-3-methylmalate:NAD+ oxidoreductase (rxn00735_c0), EC 1.1.1.85
   NAD + D-erythro-3-Methylmalate → CO2 + NADH + 2-Oxobutyrate  (cytosol)
   Genes: NZ_CP035385_1_707764_706676
   KEGG R00994; MetaNetX MNXR106779

6. Glycerol:NAD+ oxidoreductase (rxn00763_c0), EC 1.1.1.1
   NAD + Glycerol ⇌ H+ + NADH + D-Glyceraldehyde  (cytosol)
   Genes: NZ_CP035385_1_2650316_2652928 or NZ_CP035385_1_4016296_4017114 or NZ_CP035385_1_4024958_4026064
   KEGG R01036; MetaNetX MNXR95709

7. Retinol:NAD+ oxidoreductase (rxn01530_c0), EC 1.1.1.1
   NAD + Retinol ⇌ H+ + NADH + Retinal  (cytosol)
   Genes: NZ_CP035385_1_2650316_2652928 or NZ_CP035385_1_4024958_4026064
   KEGG R02124; MetaNetX MNXR103439

8. Propane-1,3-diol:NAD+ 1-oxidoreductase (rxn01710_c0), EC 1.1.1.1
   H+ + NADH + Propanal ⇌ NAD + Optal  (cytosol)
   Genes: NZ_CP035385_1_2650316_2652928 or NZ_CP035385_1_4024958_4026064 or NZ_CP035385_1_4749093_4750232
   KEGG R02377; MetaNetX MNXR95727

9. Phenylethylalcohol:NAD+ oxidoreductase (rxn01902_c0), EC 1.1.1.1
   NAD + 2-phenylethanol ⇌ H+ + NADH + alpha-Tolualdehyde  (cytosol)
   Genes: NZ_CP035385_1_2650316_2652928 or NZ_CP035385_1_4024958_4026064
   KEGG R02611; MetaNetX MNXR95722

10. (3S)-3-Methyl-2-oxopentanoate carboxy-lyase (rxn02748_c0), EC 4.1.1.72
   H+ + 3MOP → CO2 + 2-Methylbutanal  (cytosol)
   Genes: NZ_CP035385_1_3354015_3352360
   KEGG R03894; MetaNetX MNXR94925

11. 4-Hydroxyphenylethanol:NAD+ oxidoreductase (rxn02996_c0), EC 1.1.1.1
   NAD + Tyrosol ⇌ H+ + NADH + 4-Hydroxyphenylacetaldehyde  (cytosol)
   Genes: NZ_CP035385_1_2650316_2652928 or NZ_CP035385_1_4024958_4026064
   KEGG R04304; MetaNetX MNXR108795

12. 3-Isopropylmalate:NAD+ oxidoreductase (rxn03062_c0), EC 1.1.1.85
   NAD + 3-Isopropylmalate ⇌ H+ + NADH + 2-isopropyl-3-oxosuccinate  (cytosol)
   Genes: NZ_CP035385_1_707764_706676
   KEGG R04426; MetaNetX MNXR100878

13. rxn03282 (rxn03282_c0), EC 1.1.1.1
   NAD + 5beta-Cholestane-3alpha,7alpha,26-triol ⇌ H+ + NADH + 3alpha,7alpha-Dihydroxy-5beta-cholestan-26-al  (cytosol)
   Genes: NZ_CP035385_1_2650316_2652928 or NZ_CP035385_1_4024958_4026064
   KEGG R04805; MetaNetX MNXR109129

14. 3,4-Dihydroxyphenylethyleneglycol:NAD+ oxidoreductase (rxn03333_c0), EC 1.1.1.1
   NAD + 3,4-Dihydroxyphenylethyleneglycol ⇌ H+ + NADH + 3,4-Dihydroxymandelaldehyde  (cytosol)
   Genes: NZ_CP035385_1_2650316_2652928 or NZ_CP035385_1_4024958_4026064
   KEGG R04880; MetaNetX MNXR94833

15. 3-Methylbutanol:NAD(P) oxidoreductase (rxn03955_c0), EC 1.1.1.1
   NAD + Isoamyl alcohol ⇌ H+ + NADH + 3-Methylbutanal  (cytosol)
   Genes: NZ_CP035385_1_2650316_2652928 or NZ_CP035385_1_4024958_4026064
   MetaNetX MNXR95720

16. D-alanine:oxygen oxidoreductase (deaminating) (rxn04092_c0), EC 1.4.3.3
   H2O + O2 + D-Alanine → Pyruvate + H2O2 + NH3  (cytosol)
   KEGG R05861; MetaNetX MNXR97134

17. pyruvate:thiamin diphosphate acetaldehydetransferase (decarboxylating) (rxn00011_c0), EC 1.2.4.1
   H+ + Pyruvate + TPP → CO2 + 2-Hydroxyethyl-ThPP  (cytosol)
   Genes: ((NZ_CP035385_1_1179922_1181541 or NZ_CP035385_1_31207_32892 or NZ_CP035385_1_4676191_4674560 or NZ_CP035385_1_711461_713182) and NZ_CP035385_1_713187_713675) or NZ_CP035385_1_3354015_3352360
   KEGG R00014; MetaNetX MNXR102428

18. pyruvate carboxy-lyase (acetaldehyde-forming) (rxn00168_c0), EC 4.1.1.1
   H+ + Pyruvate → CO2 + Acetaldehyde  (cytosol)
   Genes: NZ_CP035385_1_3354015_3352360
   KEGG R00224; MetaNetX MNXR103379

19. sarcosine:oxygen oxidoreductase (deaminating) (rxn04093_c0), EC 1.4.3.3, 1.4.3.19
   H2O + O2 + Sarcosine → H2O2 + Glyoxalate + Methanamine  (cytosol)
   KEGG R05862; MetaNetX MNXR109895

20. N-ethylglycine:oxygen oxidoreductase (deaminating) (rxn04094_c0), EC 1.4.3.3, 1.4.3.19
   H2O + O2 + N-Ethylglycine → H2O2 + Glyoxalate + Ethylamine  (cytosol)
   KEGG R05863; MetaNetX MNXR109896

21. 1-hydroxymethylnaphthalene:NAD+ oxidoreductase (rxn04726_c0), EC 1.1.1.1
   NAD + 1-Naphthalenemethanol ⇌ H+ + NADH + 1-Naphthaldehyde  (cytosol)
   Genes: NZ_CP035385_1_2650316_2652928 or NZ_CP035385_1_4024958_4026064
   KEGG R06917; MetaNetX MNXR110642

22. (2-naphthyl)methanol:NAD+ oxidoreductase (rxn04736_c0), EC 1.1.1.1
   NAD + (2-Naphthyl)methanol ⇌ H+ + NADH + 2-Naphthaldehyde  (cytosol)
   Genes: NZ_CP035385_1_2650316_2652928 or NZ_CP035385_1_4024958_4026064
   KEGG R06927; MetaNetX MNXR110652

23. Trichloroethanol:NAD+ oxidoreductase (rxn04908_c0), EC 1.1.1.1
   H+ + NADH + Chloral hydrate → H2O + NAD + Trichloroethanol  (cytosol)
   Genes: NZ_CP035385_1_2650316_2652928 or NZ_CP035385_1_4024958_4026064
   KEGG R07105; MetaNetX MNXR110813

24. 3-isopropylmalate dehydrogenase (rxn11245_c0), EC 1.1.1.85
   NAD + 3-Isopropylmalate → CO2 + NADH + 4MOP  (cytosol)
   Genes: NZ_CP035385_1_707764_706676
   KEGG R10052; MetaNetX MNXR113436

25. 4-Methyl-2-oxopentanoate decarboxylase (rxn13209_c0), EC 4.1.1.1
   H+ + 4MOP → CO2 + 3-Methylbutanal  (cytosol)
   Genes: NZ_CP035385_1_3354015_3352360
   MetaNetX MNXR95033

26. alcophosphamide:NAD+ oxidoreductase (rxn11809_c0), EC 1.1.1.1
   H+ + NADH + Aldophosphamide ⇌ NAD + Alcophosphamide  (cytosol)
   Genes: NZ_CP035385_1_2650316_2652928 or NZ_CP035385_1_4024958_4026064
   KEGG R08281; MetaNetX MNXR111836

27. 2-phenyl-1,3-propanediol monocarbamate:NAD+ oxidoreductase (rxn11834_c0), EC 1.1.1.1
   NAD + 2-Phenyl-1,3-propanediol monocarbamate ⇌ H+ + NADH + 3-Carbamoyl-2-phenylpropionaldehyde  (cytosol)
   Genes: NZ_CP035385_1_2650316_2652928 or NZ_CP035385_1_4024958_4026064
   KEGG R08306; MetaNetX MNXR111858

28. 4-hydroxy-5-phenyltetrahydro-1,3-oxazin-2-one:NAD+ oxidoreductase (rxn11838_c0), EC 1.1.1.1
   NAD + 4-Hydroxy-5-phenyltetrahydro-1,3-oxazin-2-one ⇌ H+ + NADH + 5-Phenyl-1,3-oxazinane-2,4-dione  (cytosol)
   Genes: NZ_CP035385_1_2650316_2652928 or NZ_CP035385_1_4024958_4026064
   KEGG R08310; MetaNetX MNXR111862

29. trans-3-Chloro-2-propene-1-ol:NAD+ oxidoreductase (rxn14054_c0), EC 1.1.1.1
   NAD + trans-3-Chloro-2-propene-1-ol ⇌ H+ + NADH + 3-Chloroallyl aldehyde  (cytosol)
   Genes: NZ_CP035385_1_2650316_2652928 or NZ_CP035385_1_4024958_4026064
   KEGG R05233; MetaNetX MNXR109409

30. cis-3-Chloro-2-propene-1-ol:NAD+ oxidoreductase (rxn14089_c0), EC 1.1.1.1
   NAD + cis-3-Chloro-2-propene-1-ol ⇌ H+ + NADH + cis-3-Chloroallyl aldehyde  (cytosol)
   Genes: NZ_CP035385_1_2650316_2652928 or NZ_CP035385_1_4024958_4026064
   KEGG R05234; MetaNetX MNXR109410

31. glycine oxidase (rxn23045_c0), EC 1.4.3.3, 1.4.3.19
   O2 + Glycine → H+ + H2O2 + Iminoglycine  (cytosol)

Genes: NZ_CP035385_1_1179922_1181541, NZ_CP035385_1_31207_32892, NZ_CP035385_1_4676191_4674560, NZ_CP035385_1_711461_713182, NZ_CP035385_1_713187_713675, NZ_CP035385_1_3354015_3352360, NZ_CP035385_1_2650316_2652928, NZ_CP035385_1_4024958_4026064, NZ_CP035385_1_707764_706676, NZ_CP035385_1_4016296_4017114, NZ_CP035385_1_4749093_4750232